Pathway: Flagellar assembly - Brucella suis VBI22
KEGG pathway bsv02040
Organism: Brucella suis VBI22 (Prokaryotes > Bacteria > Alphaproteobacteria > Brucella)
Genes are placed on KEGG's reference pathway by orthology. The organism may not use every step.
Class: Cellular Processes > Cell motility

[Genes]
* fliE (BSVBI22_B0151): flagellar hook-basal body protein FliE [K02408]
* fliF (BSVBI22_B1136): flagellar MS-ring protein [K02409]
* fliI (BSVBI22_B0128): flagellum-specific ATP synthase [K02412; EC 7.4.2.8]
* BSVBI22_B0157: flagellar protein FliL, putative [K02415]
* BSVBI22_B0124: flagellar motor switch protein FliM, putative [K02416]
* BSVBI22_B0122: flagellar motor switch protein FliN, putative [K02417]
* fliP (BSVBI22_B0158): flagellar biosynthesis protein FliP [K02419]
* fliQ (BSVBI22_B1123): flagellar biosynthesis protein FliQ [K02420]
* fliR (BSVBI22_B1121): flagellar biosynthesis protein FliR [K02421]
* flhA (BSVBI22_B1122): flagellar biosynthesis protein FlhA [K02400]
* flhB (BSVBI22_B0120): flagellar biosynthesis protein FlhB [K02401]
* flgA (BSVBI22_B0153): flagellar basal body P-ring biosynthesis protein FlgA [K02386]
* flgB (BSVBI22_B0149): flagellar basal body rod protein FlgB [K02387]
* flgC (BSVBI22_B0150): flagellar basal body rod protein FlgC [K02388]
* flgD (BSVBI22_B1124): flagellar basal body rod modification protein [K02389]
* flgE (BSVBI22_B1129): flagellar hook protein FlgE [K02390]
* flgF (BSVBI22_B0127): flagellar basal body rod protein FlgF [K02391]
* flgG (BSVBI22_B0152): flagellar basal body rod protein FlgG [K02392]
* flgH (BSVBI22_B0156): flagellar basal body L-ring protein [K02393]
* flgI (BSVBI22_B0154): flagellar basal body P-ring protein [K02394]
* BSVBI22_B1119: hypothetical protein [K02395]
* flgK (BSVBI22_B1128): flagellar hook-associated protein FlgK [K02396]
* flgL (BSVBI22_B1127): flagellar hook-associated protein FlgL [K02397]
* BSVBI22_B1137: flagellin family protein [K02406]
* motA (BSVBI22_B0125): flagellar motor protein MotA [K02556]
* motB (BSVBI22_B1134): flagellar motor protein MotB [K02557]
* BSVBI22_B1132: motD-related protein [K10565]
* fliY (BSVBI22_B0674): amino acid ABC transporter, periplasmic amino acid-binding protein [K02424]
* rpoD (BSVBI22_A1473): RNA polymerase sigma factor RpoD [K03086]
* rpoN (BSVBI22_A0158): RNA polymerase factor sigma-54 [K03092]
